Methane metabolism in an organism or community that the file does not name
Subsystem of 2014_09_17_model (marichards/methanococcus), a genome-scale metabolic model of an organism or community that the file does not name. It holds 14 reactions and 30 genes.
The model file names no subsystems; reactions are grouped by the subsystem or pathway that their identifiers have in BiGG, VMH, KEGG or MetaCyc, so a group may be only a fragment of its pathway.

1. (2R)-O-phospho-3-sulfolactate sulfo-lyase (rxn07307_c0), EC 4.4.1.19
   Sulfite + Phosphoenolpyruvate -> 2R-Phosphosulfolactate  (cytosol)
   Genes: mmp0273

2. (R)-2-phospho-3-sulfolactate phosphohydrolase (rxn04036_c0), EC 3.1.3.71
   H2O + 2R-Phosphosulfolactate -> H + Phosphate + (2R)-3-sulfolactate  (cytosol)
   Genes: mmp0161

3. D-Fructose-1,6-bisphosphate D-glyceraldehyde-3-phosphate-lyase (rxn00786_c0), EC 4.1.2.13
   D-fructose-1_6-bisphosphate <-> Glycerone-phosphate + Glyceraldehyde3-phosphate  (cytosol)
   Genes: mmp0293

4. D-Fructose-1,6-bisphosphate 1-phosphohydrolase (rxn00549_c0), EC 3.1.3.11
   H2O + D-fructose-1_6-bisphosphate <-> H + Phosphate + D-fructose-6-phosphate  (cytosol)
   Genes: mmp0317

5. rxn03899 (rxn03899_c0), EC 1.14.13.148, 1.14.13.8
   H2O + NAD + CH33NO -> NADH + O2 + CH33N  (cytosol)
   Genes: unknown gene

6. sulfopyruvate carboxy-lyase (rxn04026_c0), EC 4.1.1.79
   H + 3-sulfopyruvate -> CO2 + sulfoacetaldehyde  (cytosol)
   Genes: mmp0411 or mmp1689

7. 5-Methyl-5,6,7,8-tetrahydromethanopterin:2-mercaptoethanesulfonate (rxn03020_c0), EC 2.1.1.86
   5-Methyl-H4MPT [cytosol] + CoM [cytosol] + 2 Na [cytosol] <-> Methyl_CoM [cytosol] + H4MPT [cytosol] + 2 Na [extracellular space]
   Genes: mmp1560 and mmp1561 and mmp1562 and mmp1563 and mmp1564 and mmp1565 and mp1566 and mmp1567

8. Formylmethanofuran:5,6,7,8-tetrahydromethanopterin (rxn02431_c0), EC 2.3.1.101
   Methanofuran + 5-Formyl-H4MPT <-> H + H4MPT + Formylmethanofuran  (cytosol)
   Genes: mmp1609

9. 2-(Methylthio)ethanesulfonate:N-(7-thioheptanoyl)-3-O- (rxn03127_c0), EC 2.8.4.1
   Methyl_CoM + HTP <-> CoM-S-S-CoB + EX_Methane  (cytosol)
   Genes: mmp1555 and mmp1559 and mmp1558

10. Hydrogen:(acceptor) oxidoreductase (rxn06299_c0), EC 1.12.98.1
   H2 + Coenzyme_F420 <-> Reduced_coenzyme_F420  (cytosol)
   Genes: (mmp1382 and mmp1383 and mmp1384 and mmp1385) or (mmp0817 and mmp0818 and mmp0819 and mmp0820)

11. 5,10-Methylenetetrahydromethanopterin:coenzyme-F420 oxidoreductase (rxn03085_c0), EC 1.5.98.2, 1.5.99.11
   Reduced_coenzyme_F420 + 5_10-Methylenetetrahydromethanopterin <-> 5-Methyl-H4MPT + Coenzyme_F420  (cytosol)
   Genes: mmp0058

12. 5,10-Methylenetetrahydromethanopterin:coenzyme-F420 oxidoreductase (rxn03079_c0), EC 1.12.98.2, 1.5.98.1, 1.5.99.9
   H + Coenzyme_F420 + 5_10-Methylenetetrahydromethanopterin <-> Reduced_coenzyme_F420 + 5_10-Methenyltetrahydromethanopterin  (cytosol)
   Genes: mmp0372

13. 5,10-Methenyltetrahydromethanopterin 10-hydrolase (decyclizing) (rxn02480_c0), EC 3.5.4.27
   H2O + 5_10-Methenyltetrahydromethanopterin <-> H + 5-Formyl-H4MPT  (cytosol)
   Genes: mmp1191

14. Hydrogen:5,10-methenyltetrahydromethanopterin oxidoreductase (rxn06696_c0), EC 1.12.98.2
   H2 + 5_10-Methenyltetrahydromethanopterin <-> H + 5_10-Methylenetetrahydromethanopterin  (cytosol)
   Genes: mmp0127